One subsystem of iCN718 strain model 1400867.3, a genome-scale metabolic model of Acinetobacter baumannii strain 1400867.3: 18 reactions and 13 genes.

1. Arginine succinyltransferase, EC 2.3.1.109
   L-Arginine + Succinyl-CoA => Coenzyme A + H+ + N2-Succinyl-L-arginine  (cytosol)
   Genes: ABAYE0353

2. Succinylarginine dihydrolase, EC 3.5.3.23
   2 H2O + 2 H+ + N2-Succinyl-L-arginine => CO2 + 2 Ammonium + N2-Succinyl-L-ornithine  (cytosol)
   Genes: ABAYE0355

3. Succinylornithine transaminase, EC 2.6.1.81
   2-Oxoglutarate + N2-Succinyl-L-ornithine => L-Glutamate + N2-Succinyl-L-glutamate 5-semialdehyde  (cytosol)
   Genes: ABAYE0352

4. P5CCD
   L-Glutamate + H+ + Nicotinamide adenine dinucleotide - reduced => L-Glutamate 5-semialdehyde + Nicotinamide adenine dinucleotide + Phosphate  (cytosol)
   Genes: putA [ABAYE2108]

5. Succinylglutamic semialdehyde dehydrogenase, EC 1.2.1.71
   H2O + Nicotinamide adenine dinucleotide + N2-Succinyl-L-glutamate 5-semialdehyde => 2 H+ + Nicotinamide adenine dinucleotide - reduced + N2-Succinyl-L-glutamate  (cytosol)
   Genes: ABAYE0354

6. Succinylglutamate desuccinylase, EC 3.5.1.96
   H2O + N2-Succinyl-L-glutamate => L-Glutamate + Succinate  (cytosol)
   Genes: ABAYE0356

7. Arginyl-tRNA synthetase, EC 6.1.1.19
   L-Arginine + ATP C10H12N5O13P3 + TRNA(Arg) <=> AMP C10H12N5O7P + L-Arginyl-tRNA(Arg) + Diphosphate  (cytosol)
   Genes: ABAYE3732

8. Proline dehydrogenase, EC 1.5.-.-, 1.5.99.8
   Flavin adenine dinucleotide oxidized + L-Proline => 1-Pyrroline-5-carboxylate + Flavin adenine dinucleotide reduced + H+  (cytosol)
   Genes: putA [ABAYE2108]

9. 1-pyrroline-5-carboxylate dehydrogenase, EC 1.2.1.88, 1.5.1.12
   1-Pyrroline-5-carboxylate + 2 H2O + Nicotinamide adenine dinucleotide => L-Glutamate + H+ + Nicotinamide adenine dinucleotide - reduced  (cytosol)
   Genes: putA [ABAYE2108]

10. Prolyl-tRNA synthetase, EC 6.1.1.15
   ATP C10H12N5O13P3 + L-Proline + TRNA(Pro) => AMP C10H12N5O7P + Diphosphate + L-Prolyl-tRNA(Pro)  (cytosol)
   Genes: ABAYE0663

11. L-1-pyrroline-3-hydroxy-5-carboxylate dehydrogenase, EC 1.2.1.88, 1.5.1, 1.5.1.12
   L 1 Pyrroline 3 hydroxy 5 carboxylate C5H6NO3 + 2 H2O + Nicotinamide adenine dinucleotide => L erythro 4 Hydroxyglutamate C5H8NO5 + H+ + Nicotinamide adenine dinucleotide - reduced  (cytosol)
   Genes: putA [ABAYE2108]

12. L erythro 4 Hydroxyglutamate2 oxoglutarate aminotransferase, EC 2.6.1.23
   2-Oxoglutarate + L erythro 4 Hydroxyglutamate C5H8NO5 => 4 Hydroxy 2 oxoglutarate C5H4O6 + L-Glutamate  (cytosol)
   Genes: ABAYE0951

13. P5CDEG
   L erythro 4 Hydroxyglutamate C5H8NO5 + Nicotinamide adenine dinucleotide <=> L 4 Hydroxyglutamate semialdehyde + Nicotinamide adenine dinucleotide - reduced  (cytosol)
   Genes: putA [ABAYE2108]

14. PY5CCR
   L 1 Pyrroline 3 hydroxy 5 carboxylate C5H6NO3 + Nicotinamide adenine dinucleotide - reduced => Trans 4 Hydroxy L proline + Nicotinamide adenine dinucleotide  (cytosol)
   Genes: ABAYE2533 or ABAYE3151

15. PY5CCR2
   L 1 Pyrroline 3 hydroxy 5 carboxylate C5H6NO3 + Nicotinamide adenine dinucleotide phosphate - reduced => Trans 4 Hydroxy L proline + Nicotinamide adenine dinucleotide phosphate  (cytosol)
   Genes: ABAYE2533 or ABAYE3151

16. PY5CDHE
   L 1 Pyrroline 3 hydroxy 5 carboxylate C5H6NO3 + 2 H2O + Nicotinamide adenine dinucleotide phosphate => L erythro 4 Hydroxyglutamate C5H8NO5 + H+ + Nicotinamide adenine dinucleotide phosphate - reduced  (cytosol)
   Genes: putA [ABAYE2108]

17. CADH
   Creatinine + H2O <=> Sarcosine + Urea CH4N2O  (cytosol)
   Genes: p3ABAYE0029

18. PROR
   L-Proline <=> D-Proline  (cytosol)
   Genes: ABAYE2385

Subsystem: Arginine and proline metabolism